Cardiolipin Biosynthesis CL(15:0/15:1(9Z)/16:1(9Z)/26:1(11Z)) (PW011685)

Organism: Saccharomyces cerevisiae S288C
Source: YMDB

Proteins:
Probable 1-acyl-sn-glycerol-3-phosphate acyltransferase (SLC1, YDL052C, P33333); Glycerol-3-phosphate O-acyltransferase 1 (GPT1, YBL011W, P32784); Glycerol-3-phosphate O-acyltransferase 2 (GPT2, YKR067W, P36148); Lysophospholipid acyltransferase (ALE1, YOR175C, Q08548); CDP-diacylglycerol--glycerol-3-phosphate 3-phosphatidyltransferase (PGS1, YCL004W, P25578); Phosphatidate cytidylyltransferase (CDS1, YBR029C, P38221); Cardiolipin synthase (CRD1, YDL142C, Q07560); Lipase 5 (TGL5, YOR081C, Q12043); Lipase 4 (TGL4, YKR089C, P36165); Phosphatidylglycerophosphatase GEP4, mitochondrial (GEP4, YHR100C, P38812); Taz1p (N1NWI7); Cld1p (N1P9W4); Mitochondrial distribution and morphology protein 35 (MDM35, YKL053C-A, O60200); Mitochondrial distribution and morphology protein 10 (MDM10, YAL010C, P18409); Maintenance of mitochondrial morphology protein 1 (MMM1, YLL006W, P41800); Mitochondrial distribution and morphology protein 34 (MDM34, YGL219C, P53083); Phosphatidate cytidylyltransferase, mitochondrial (TAM41, YGR046W, P53230); Protein UPS1, mitochondrial (UPS1, YLR193C, Q05776); Lysophosphatidic acid:oleoyl-CoA acyltransferase 1 (LOA1, YPR139C, Q06508); Mitochondrial distribution and morphology protein 12 (MDM12, YOL009C, Q92328)

Metabolites:
Coenzyme A; Glycerol 3-phosphate; Pyrophosphate; LPA(16:0/0:0); Cytidine triphosphate; Palmityl-CoA; Dihydroxyacetone phosphate; Cytidine monophosphate; NADPH; NADP; hexadec-2-enoyl-CoA; palmitoyl-CoA; hydron; water; phosphate; PA(16:0/16:1(9Z)); CL(15:0/15:1(9Z)/16:1(9Z)/26:1(11Z)); 1-MLCL(0:0/15:0/15:1(9Z)/16:1(9Z)); 2-MLCL(15:0/15:1(9Z)/16:1(9Z)/0:0); CDP-DG(15:0/15:1(9Z)); CDP-DG(16:1(9Z)/26:1(11Z)); PA(15:0/15:1(9Z)); PGP(15:0/15:1(9Z)); PG(15:0/15:1(9Z)); Glycerone phosphate

Reactions of these enzymes among the pathway's metabolites:
1. PA(15:0/15:1(9Z)) + Hydrogen Ion + Cytidine triphosphate => Pyrophosphate + CDP-DG(15:0/15:1(9Z)); enzyme: Phosphatidate cytidylyltransferase (CDS1), Phosphatidate cytidylyltransferase, mitochondrial (TAM41)
2. CDP-DG(15:0/15:1(9Z)) + Glycerol 3-phosphate => PGP(15:0/15:1(9Z)) + Hydrogen Ion + Cytidine monophosphate; enzyme: CDP-diacylglycerol--glycerol-3-phosphate 3-phosphatidyltransferase (PGS1)
3. PGP(15:0/15:1(9Z)) + Water => Phosphate + PG(15:0/15:1(9Z)); enzyme: Phosphatidylglycerophosphatase GEP4, mitochondrial (GEP4)
4. PG(15:0/15:1(9Z)) + CDP-DG(16:1(9Z)/26:1(11Z)) => Cytidine monophosphate + Hydrogen Ion + CL(15:0/15:1(9Z)/16:1(9Z)/26:1(11Z)); enzyme: Cardiolipin synthase (CRD1)
5. CL(15:0/15:1(9Z)/16:1(9Z)/26:1(11Z)) => 1-MLCL(0:0/15:0/15:1(9Z)/16:1(9Z)); enzyme: Cld1p (N1P9W4)
6. 2-MLCL(15:0/15:1(9Z)/16:1(9Z)/0:0) => CL(15:0/15:1(9Z)/16:1(9Z)/26:1(11Z)); enzyme: Taz1p (N1NWI7)